Glycine, serine and threonine metabolism in an organism or community that the file does not name
Subsystem of bin15_SPAdes_re-assembly_contigs.fa_assembly.RAST.mdl (vicru93/Community-scale-metabolic-modelling-in-AD), a genome-scale metabolic model of an organism or community that the file does not name. It holds 17 reactions and 38 genes.
The model file names no subsystems; reactions are grouped by the subsystem or pathway that their identifiers have in BiGG, VMH, KEGG or MetaCyc, so a group may be only a fragment of its pathway.

1. ATP:L-aspartate 4-phosphotransferase, EC 2.7.2.4
   ATP + L-Aspartate ⇌ ADP + 4-Phospho-L-aspartate  (cytosol)
   Genes: bin15_SPAdes_re-assembly_contigs.fa_assembly.RAST.CDS.2574 and bin15_SPAdes_re-assembly_contigs.fa_assembly.RAST.CDS.1436 and bin15_SPAdes_re-assembly_contigs.fa_assembly.RAST.CDS.2574_mRNA and bin15_SPAdes_re-assembly_contigs.fa_assembly.RAST.CDS.1436_mRNA

2. L-Aspartate-4-semialdehyde:NADP+ oxidoreductase (phosphorylating), EC 1.2.1.11
   NADPH + H+ + 4-Phospho-L-aspartate → NADP + Phosphate + L-Aspartate4-semialdehyde  (cytosol)
   Genes: bin15_SPAdes_re-assembly_contigs.fa_assembly.RAST.CDS.160_mRNA and bin15_SPAdes_re-assembly_contigs.fa_assembly.RAST.CDS.160

3. L-Homoserine:NAD+ oxidoreductase, EC 1.1.1.3
   NAD + L-Homoserine ⇌ NADH + H+ + L-Aspartate4-semialdehyde  (cytosol)
   Genes: bin15_SPAdes_re-assembly_contigs.fa_assembly.RAST.CDS.2399 and bin15_SPAdes_re-assembly_contigs.fa_assembly.RAST.CDS.2399_mRNA

4. L-Homoserine:NADP+ oxidoreductase, EC 1.1.1.3
   NADP + L-Homoserine ⇌ NADPH + H+ + L-Aspartate4-semialdehyde  (cytosol)
   Genes: bin15_SPAdes_re-assembly_contigs.fa_assembly.RAST.CDS.2399 and bin15_SPAdes_re-assembly_contigs.fa_assembly.RAST.CDS.2399_mRNA

5. Sarcosine:oxygen oxidoreductase (demethylating), EC 1.5.3.1
   H2O + O2 + Sarcosine → H2O2 + Glycine + Formaldehyde  (cytosol)
   Genes: bin15_SPAdes_re-assembly_contigs.fa_assembly.RAST.CDS.935_mRNA and bin15_SPAdes_re-assembly_contigs.fa_assembly.RAST.CDS.935

6. 5,10-Methylenetetrahydrofolate:glycine hydroxymethyltransferase, EC 2.1.2.1
   H2O + Glycine + 5-10-Methylenetetrahydrofolate ⇌ L-Serine + Tetrahydrofolate  (cytosol)
   Genes: bin15_SPAdes_re-assembly_contigs.fa_assembly.RAST.CDS.2214_mRNA and bin15_SPAdes_re-assembly_contigs.fa_assembly.RAST.CDS.2214

7. L-Serine:glyoxylate aminotransferase, EC 2.6.1.45
   Glyoxalate + L-Serine ⇌ Glycine + Hydroxypyruvate  (cytosol)
   Genes: bin15_SPAdes_re-assembly_contigs.fa_assembly.RAST.CDS.2239_mRNA and bin15_SPAdes_re-assembly_contigs.fa_assembly.RAST.CDS.2239

8. glycine:lipoylprotein oxidoreductase (decarboxylating and acceptor-aminomethylating), EC 1.4.4.2
   Glycine + H+ + Lipoylprotein → CO2 + S-Aminomethyldihydrolipoylprotein  (cytosol)
   Genes: (bin15_SPAdes_re-assembly_contigs.fa_assembly.RAST.CDS.729 and bin15_SPAdes_re-assembly_contigs.fa_assembly.RAST.CDS.729_mRNA) or (bin15_SPAdes_re-assembly_contigs.fa_assembly.RAST.CDS.730_mRNA and bin15_SPAdes_re-assembly_contigs.fa_assembly.RAST.CDS.730)

9. S-aminomethyldihydrolipoylprotein:(6S)-tetrahydrofolate aminomethyltransferase (ammonia-forming), EC 2.1.2.10
   Tetrahydrofolate + S-Aminomethyldihydrolipoylprotein → NH3 + 5-10-Methylenetetrahydrofolate + Dihydrolipolprotein  (cytosol)
   Genes: bin15_SPAdes_re-assembly_contigs.fa_assembly.RAST.CDS.731_mRNA and bin15_SPAdes_re-assembly_contigs.fa_assembly.RAST.CDS.732_mRNA and bin15_SPAdes_re-assembly_contigs.fa_assembly.RAST.CDS.732 and bin15_SPAdes_re-assembly_contigs.fa_assembly.RAST.CDS.731

10. L-threonine acetaldehyde-lyase (glycine-forming), EC 4.1.2.5
   L-Threonine ⇌ Glycine + Acetaldehyde  (cytosol)
   Genes: bin15_SPAdes_re-assembly_contigs.fa_assembly.RAST.CDS.1258_mRNA and bin15_SPAdes_re-assembly_contigs.fa_assembly.RAST.CDS.1258

11. L-Allothreonine acetaldehyde-lyase, EC 4.1.2.48, 4.1.2.49, 4.1.2.5
   L-Allothreonine ⇌ Glycine + Acetaldehyde  (cytosol)
   Genes: bin15_SPAdes_re-assembly_contigs.fa_assembly.RAST.CDS.1258_mRNA and bin15_SPAdes_re-assembly_contigs.fa_assembly.RAST.CDS.1258

12. Succinyl-CoA:glycine C-succinyl-transferase(decarboxylating), EC 2.3.1.37
   Glycine + H+ + Succinyl-CoA → CoA + CO2 + 5-Aminolevulinate  (cytosol)

13. ATP:L-homoserine O-phosphotransferase, EC 2.7.1.39
   ATP + L-Homoserine → ADP + H+ + O-Phospho-L-homoserine  (cytosol)
   Genes: bin15_SPAdes_re-assembly_contigs.fa_assembly.RAST.CDS.1910 and bin15_SPAdes_re-assembly_contigs.fa_assembly.RAST.CDS.1910_mRNA

14. O-phospho-L-homoserine phosphate-lyase (adding water;L-threonine-forming), EC 4.2.3.1, 4.2.99.2
   H2O + O-Phospho-L-homoserine → Phosphate + L-Threonine  (cytosol)
   Genes: bin15_SPAdes_re-assembly_contigs.fa_assembly.RAST.CDS.2306_mRNA and bin15_SPAdes_re-assembly_contigs.fa_assembly.RAST.CDS.2540 and bin15_SPAdes_re-assembly_contigs.fa_assembly.RAST.CDS.2306 and bin15_SPAdes_re-assembly_contigs.fa_assembly.RAST.CDS.2540_mRNA

15. L-threonine ammonia-lyase (2-oxobutanoate-forming), EC 4.3.1.19
   L-Threonine → NH3 + 2-Oxobutyrate  (cytosol)

16. 3-Phospho-D-glycerate:NAD+ 2-oxidoreductase, EC 1.1.1.95
   NAD + 3-Phosphoglycerate ⇌ NADH + H+ + 3-Phosphonooxypyruvate  (cytosol)
   Genes: bin15_SPAdes_re-assembly_contigs.fa_assembly.RAST.CDS.790 and bin15_SPAdes_re-assembly_contigs.fa_assembly.RAST.CDS.1018_mRNA and bin15_SPAdes_re-assembly_contigs.fa_assembly.RAST.CDS.790_mRNA and bin15_SPAdes_re-assembly_contigs.fa_assembly.RAST.CDS.1081_mRNA and bin15_SPAdes_re-assembly_contigs.fa_assembly.RAST.CDS.1081 and bin15_SPAdes_re-assembly_contigs.fa_assembly.RAST.CDS.1018

17. 3-Phosphoserine:2-oxoglutarate aminotransferase, EC 2.6.1.52
   2-Oxoglutarate + phosphoserine ⇌ L-Glutamate + 3-Phosphonooxypyruvate  (cytosol)
   Genes: bin15_SPAdes_re-assembly_contigs.fa_assembly.RAST.CDS.1017 and bin15_SPAdes_re-assembly_contigs.fa_assembly.RAST.CDS.1017_mRNA